One subsystem of SRR9206178.asm1 (Gibbons-Lab/2021_microbiome_course_data), a genome-scale metabolic model of an organism or community that the file does not name: 8 reactions and 3 genes.
The model file names no subsystems; reactions are grouped by the subsystem or pathway that their identifiers have in BiGG, VMH, KEGG or MetaCyc, so a group may be only a fragment of its pathway.

1. Cadaverine aminotranferase
   1,5-Diaminopentane + 2-Oxoglutarate -> L-Glutamate + H2O + H+ + Piperideine  (cytosol)
   MetaNetX MNXR97139

2. 5-aminopentanoate:2-oxoglutarate aminotransferase, EC 2.6.1.48
   5-Aminopentanoate + 2-Oxoglutarate <-> L-Glutamate + 5-Oxopentanoate  (cytosol)
   Genes: k141_58_436
   Rhea 10212, 10213; KEGG R02274; MetaNetX MNXR95904

3. Glutarate-semialdehyde:NAD+ oxidoreductase, EC 1.2.1.20
   H2O + NAD+ + 5-Oxopentanoate <-> Glutarate + 2 H+ + NADH  (cytosol)
   Rhea 12064, 12065; KEGG R02401; MetaNetX MNXR102248

4. Glutaryl-CoA synthetase, EC 6.2.1.6
   ATP + CoA + Glutarate -> ADP + Glutaryl-CoA mitochondria + Phosphate  (cytosol)
   Genes: k141_17_396
   Rhea 14169, 14170; KEGG R02402; MetaNetX MNXR100212

5. Glutaryl CoAdihydrolipoamide S succinyltransferase, EC 2.3.1.61
   S-Glutaryldihydrolipoamide + CoA <-> Dihydrolipoamide + Glutaryl-CoA mitochondria  (cytosol)
   Genes: k141_51_68
   MetaNetX MNXR100213

6. Glutaryl-CoA dehydrogenase (citosol), EC 1.3.8.6, 1.3.99.7
   FAD + Glutaryl-CoA mitochondria + H+ -> Crotonoyl-CoA + CO2 + FADH2  (cytosol)
   Rhea 13389, 13390; KEGG R02487; MetaNetX MNXR100293

7. Piperideine dehydrogenase, EC 1.5.1
   2 H2O + NAD+ + Piperideine -> 5-Aminopentanoate + H+ + NADH  (cytosol)
   MetaNetX MNXR103138

8. 2 Oxoadipatelipoamde 2 oxidoreductase decarboxylating and acceptor succinylating, EC 1.2.4.2
   2 Oxoadipate + H+ + Lipoamide -> S-Glutaryldihydrolipoamide + CO2  (cytosol)
   Genes: k141_51_68
   MetaNetX MNXR102246

Genes: k141_58_436, k141_17_396, k141_51_68

Subsystem: Lysine metabolism